One subsystem of Path2Models BMID000000141341, a genome-scale metabolic model of Bordetella parapertussis (strain 12822 / ATCC BAA-587 / NCTC 13253): 10 reactions and 30 genes.
The model assigns no subsystems; reactions are grouped by the KEGG pathway of their KEGG reaction, so a group may be only a fragment of its pathway. Arrows are two-way because the pipeline did not curate directions.

- H2O + citraconate(2-) <=> D-erythro-3-methylmalate(2-) in the intracellular. R03898 (EC 4.2.1.35), encoded by BPP1942 or BPP1943 or BPP2684 or BPP3650 or BPP3651. KEGG R03898.
- NADH(2-) + CO(2) + 2-oxobutanoate <=> D-erythro-3-methylmalate(2-) + NAD(+) in the intracellular. (2R,3S)-3-methylmalate:NAD+ oxidoreductase (EC 1.1.1.85, 1.1.1.n5), encoded by BPP1944. KEGG R00994.
- H2O + citraconate(2-) <=> D-citramalate(2-) in the intracellular. (R)-2-Methylmalate hydro-lyase (EC 4.2.1.35), encoded by BPP1942 or BPP1943 or BPP2684 or BPP3650 or BPP3651. KEGG R03896.
- H(+) + 2 pyruvate <=> CO(2) + 2-acetyllactate in the intracellular. pyruvate:pyruvate acetaldehydetransferase (decarboxylating) (EC 2.2.1.6, 4.1.3.18), encoded by BPP0334 or BPP0829 or BPP1210 or BPP1571 or BPP3371 or BPP3436 or BPP3437 or BPP4381 or MetaCyc_BPP1210_MONOMER or MetaCyc_BPP3371_MONOMER or MetaCyc_BPP3436_MONOMER or MetaCyc_BPP3437_MONOMER or MetaCyc_BPP1571_MONOMER or MetaCyc_BPP4381_MONOMER or MetaCyc_BPP0334_MONOMER or MetaCyc_BPP0829_MONOMER. KEGG R00006, R00226.
- H2O + 4-Methylene-2-oxoglutarate <=> 4-hydroxy-4-methyl-2-oxoglutarate(2-) in the intracellular. R05078 (EC 4.2.1.-), encoded by BPP2728. KEGG R05078.
- CoA + itaconate(2-) + ATP <=> itaconyl-CoA(5-) + ADP + phosphate in the intracellular. Itaconate:CoA ligase (ADP-forming) (EC 6.2.1.5), encoded by BPP2638 or BPP2639. KEGG R02404.
- L-glutamate <=> threo-3-methyl-L-aspartate(1-) in the intracellular. L-threo-3-Methylaspartate carboxy-aminomethylmutase (EC 5.4.99.1), no gene assigned. KEGG R00262.
- mesaconate + NH4(+) <=> threo-3-methyl-L-aspartate(1-) in the intracellular. L-threo-3-Methylaspartate ammonia-lyase (EC 4.3.1.2), encoded by BPP3422 or BPP3864 or MetaCyc_BPP3422_MONOMER or MetaCyc_BPP3864_MONOMER. KEGG R03696.
- pyruvate + acetate <=> L-citramalate(2-) in the intracellular. (2S)-2-hydroxy-2-methylbutanedioate pyruvate-lyase (acetate-forming) (EC 4.1.3.22), encoded by MetaCyc_BPP3652_MONOMER. KEGG R00325.
- L-citramalate(2-) <=> mesaconate + H2O in the intracellular. (S)-2-Methylmalate hydro-lyase (EC 4.2.1.34), no gene assigned. KEGG R03693.

Subsystem: C5-Branched dibasic acid metabolism